# Cardiolipin Biosynthesis CL(i-14:0/18:0/22:0/22:0) (SMP0240254, PW242004)

Organism: Homo sapiens
Category: Metabolite Pathway / Metabolic

## Summary
Cardiolipin (CL) is an important component of the inner mitochondrial membrane where it constitutes about 20% of the total lipid composition. It is essential for the optimal function of numerous enzymes that are involved in mitochondrial energy metabolism (Wikipedia). Cardiolipin biosynthesis occurs mainly in the mitochondria, but there also exists an alternative synthesis route for CDP-diacylglycerol that takes place in the endoplasmic reticulum. This second route may supplement this pathway. All membrane-localized enzymes are coloured dark green in the image. First, dihydroxyacetone phosphate (or glycerone phosphate) from glycolysis is used by the cytosolic enzyme glycerol-3-phosphate dehydrogenase [NAD(+)] to synthesize sn-glycerol 3-phosphate. Second, the mitochondrial outer membrane enzyme glycerol-3-phosphate acyltransferase esterifies an acyl-group to the sn-1 position of sn-glycerol 3-phosphate to form 1-acyl-sn-glycerol 3-phosphate (lysophosphatidic acid or LPA). Third, the enzyme 1-acyl-sn-glycerol-3-phosphate acyltransferase converts LPA into phosphatidic acid (PA or 1,2-diacyl-sn-glycerol 3-phosphate) by esterifying an acyl-group to the sn-2 position of the glycerol backbone. PA is then transferred to the inner mitochondrial membrane to continue cardiolipin synthesis. Fourth, magnesium-dependent phosphatidate cytidylyltransferase catalyzes the conversion of PA into CDP-diacylglycerol. Fifth, CDP-diacylglycerol--glycerol-3-phosphate 3-phosphatidyltransferase synthesizes phosphatidylglycerophosphate (PGP). Sixth, phosphatidylglycerophosphatase and protein-tyrosine phosphatase dephosphorylates PGP to form phosphatidylglycerol (PG). Last, cardiolipin synthase catalyzes the synthesis of cardiolipin by transferring a phosphatidyl group from a second CDP-diacylglycerol to PG. It requires a divalent metal cation cofactor.

## Reactions among these elements
1. Dihydroxyacetone phosphate + NADH => Glycerol 3-phosphate + NAD; enzyme: Glycerol-3-phosphate dehydrogenase [NAD(+)], cytoplasmic (GPD1)
2. Isotetradecanoyl-CoA + Glycerol 3-phosphate => Coenzyme A + LysoPA(i-14:0/0:0); enzyme: Glycerol-3-phosphate acyltransferase (GPAM)

## Proteins
Glycerol-3-phosphate dehydrogenase [NAD(+)], cytoplasmic (GPD1, P21695); 1-Acyl-sn-glycerol-3-phosphate acyltransferase epsilon (AGPAT5, Q9NUQ2); Phosphatidate cytidylyltransferase 2 (CDS2, O95674); CDP-diacylglycerol--glycerol-3-phosphate 3-phosphatidyltransferase, mitochondrial (PGS1, Q32NB8); Phosphatidylglycerophosphatase and protein-tyrosine phosphatase 1 (PTPMT1, Q8WUK0); Cardiolipin synthase (CRLS1, Q9UJA2); Glycerol-3-phosphate acyltransferase

## Genes in the diagram
GPAM

## Metabolites
CDP-DG(22:0/22:0); Coenzyme A; Cytidine monophosphate; Cytidine triphosphate; Dihydroxyacetone phosphate; Glycerol 3-phosphate; Hydrogen Ion; Isotetradecanoyl-CoA; LysoPA(i-14:0/0:0); NAD; NADH; PG(16:0/16:0); Phosphate; Pyrophosphate; Stearoyl-CoA; Water

## References
PMID 16678169, PMID 21173190, PMID 22409430, PMID 18238778, PMID 24549054, PMID 7772607, PMID 14702039, PMID 17974005